Pentose and glucuronate interconversions in Salmonella enterica subsp enterica serovar Paratyphi A str GZ9A00052
Subsystem of AGORA2 Salmonella enterica subsp enterica serovar Paratyphi A str GZ9A00052, a genome-scale metabolic model of Salmonella enterica subsp enterica serovar Paratyphi A str GZ9A00052, version 2.01. It holds 16 reactions and 17 genes.

1. arabinose-5-phosphate isomerase (A5PISO), EC 5.3.1.13
   D-ribulose 5-phosphate(2-) <=> D-Arabinose 5-phosphate  (cytosol)
   Genes: GZSPA_RS21215

2. altronate hydrolase (ALTRH), EC 4.2.1.7
   D-Altronate => 2-Dehydro-3-deoxy-D-gluconate + H2O  (cytosol)
   Genes: GZSPA_RS16100

3. 2-dehydro-3-deoxygluconokinase (DDGLK), EC 2.7.1.178, 2.7.1.45
   2-Dehydro-3-deoxy-D-gluconate + ATP => 2-Dehydro-3-deoxy-D-gluconate 6-phosphate + ADP + H+  (cytosol)
   Genes: GZSPA_RS22515

4. L-arabinose isomerase (ARAI), EC 5.3.1.4
   L-arabinose <=> L-Ribulose  (cytosol)
   Genes: GZSPA_RS07200

5. glucuronate isomerase (D-glucuronate) (GUI1), EC 5.3.1.12
   D-glucuronate <=> D-Fructuronate  (cytosol)
   Genes: GZSPA_RS20375

6. Mannonate oxidoreductase (MANAO), EC 1.1.1.57
   D-Mannonate + NAD+ <=> D-Fructuronate + H+ + NADH  (cytosol)
   Genes: GZSPA_RS12770 or GZSPA_RS20370

7. glucuronate isomerase (D-galacturonate) (GUI2), EC 5.3.1.12
   D-Galacturonate <=> D-Tagaturonate  (cytosol)
   Genes: GZSPA_RS20375

8. 3-keto-L-gulonate 6-phosphate decarboxylase (KG6PDC), EC 4.1.1.85
   3-keto-L-gulonate-6-phosphate + H+ => CO2 + L-Xylulose 5-phosphate  (cytosol)
   Genes: GZSPA_RS25925

9. L-ribulose-5-phosphate 3-epimerase (RB5PE), EC 5.1.3.22, 5.-.-.-
   L-Ribulose 5-phosphate <=> L-Xylulose 5-phosphate  (cytosol)
   Genes: 1072569.3.1261_38.peg or 1072569.3.3487_38.peg or 1072569.3.4141_38.peg

10. Lacaldehyde reductase (R-propane-1,2-diol forming), NADPH (LCARRy), EC 1.1.1.21
   H+ + (R)-lactaldehyde + NADPH <=> (R)-propane-1,2-diol + NADP+  (cytosol)
   Genes: GZSPA_RS10440

11. D-mannonate hydrolyase (MNNH), EC 4.2.1.8
   D-Mannonate => 2-Dehydro-3-deoxy-D-gluconate + H2O  (cytosol)
   Genes: GZSPA_RS20365

12. L-ribulose-phosphate 4-epimerase (RBP4E), EC 5.1.3.4
   L-Ribulose 5-phosphate <=> D-xylulose 5-phosphate(2-)  (cytosol)
   Genes: GZSPA_RS07195

13. Rhamnulokinase (RMK2), EC 2.7.1.5
   ATP + L-xylulose <=> ADP + H+ + L-Xylulose 1-phosphate  (cytosol)
   Genes: GZSPA_RS24375

14. xylose isomerase (XYLI1), EC 5.3.1.5
   aldehydo-D-xylose <=> D-xylulose  (cytosol)
   Genes: GZSPA_RS0106295

15. 3-Dehydro-L-gulonate:NAD+ 2-oxidoreductase (3DGUR), EC 1.1.1.130
   3-dehydro-L-gulonate + NADP+ <=> (4R,5S)-4,5,6-trihydroxy-2,3-dioxohexanoate + H+ + NADPH  (cytosol)
   Genes: GZSPA_RS22735

16. 2,3 dioxo-L-gulonate reductase (DOGULNR), EC 1.1.1.-
   (4R,5S)-4,5,6-trihydroxy-2,3-dioxohexanoate + H+ + NADH => 3-dehydro-L-gulonate + NAD+  (cytosol)
   Genes: GZSPA_RS22735